One subsystem of modelPP_Amylase (edkerk/pcSecYeastSpecies), a genome-scale metabolic model of Komagataella phaffii GS115: 6212 reactions and 186 genes (part 1 of 29).
The model file names no subsystems; reactions are grouped by the subsystem or pathway that their identifiers have in BiGG, VMH, KEGG or MetaCyc, so a group may be only a fragment of its pathway.

1. ADP transport into nucleus
   ADP [cytoplasm] <-> ADP [nucleus]

2. (GlcNAc)2(Man)5(PP-Dol)1 Transport, ER
   (alpha-D-Mannosyl)4-beta-D-mannosyl-diacetylchitobiosyldiphosphodolichol [cytoplasm] <-> (alpha-D-Mannosyl)4-beta-D-mannosyl-diacetylchitobiosyldiphosphodolichol [endoplasmic reticulum]

3. Sphingosine transport, ER
   sphingosine 1-phosphate [cytoplasm] <-> sphingosine 1-phosphate [endoplasmic reticulum]

4. O-linked mannosyl transport, Golgi
   (Man)1 (Ser/Thr)1 [endoplasmic reticulum] <-> (Man)1 (Ser/Thr)1 [Golgi]

5. Chitin transport, Golgi
   Chitin (monomer) [Golgi] <-> Chitin (monomer) [cytoplasm]

6. chitin permease
   Chitin (monomer) [extracellular] <-> Chitin (monomer) [cytoplasm]

7. Mannan transport into Golgi
   Mannan [cytoplasm] <-> Mannan [Golgi]

8. Average fatty acyl-CoA transport into mitochondria
   Average acyl-CoA [cytoplasm] <-> Average acyl-CoA [mitochondrion]

9. Average fatty acid transport into mitochondria
   Average fatty acid [cytoplasm] <-> Average fatty acid [mitochondrion]

10. Cardiolipin transport to cytosol for phospholipid composition
   Cardiolipin, yeast-specific [mitochondrion] <-> Cardiolipin, yeast-specific [cytoplasm]

11. NADH transport into ER
   NADH [cytoplasm] <-> NADH [endoplasmic reticulum]

12. NAD transport into ER
   NAD+ [cytoplasm] <-> NAD+ [endoplasmic reticulum]

13. NADPH transport into ER
   NADPH [cytoplasm] <-> NADPH [endoplasmic reticulum]

14. NADP transport into ER
   NADP [cytoplasm] <-> NADP [endoplasmic reticulum]

15. D-glucosaminylphosphatidylinositol flipping to ER
   D-glucosaminylphosphatidylinositol [cytoplasm] -> D-glucosaminylphosphatidylinositol [endoplasmic reticulum]

16. Diacylglycerol transport into ER
   1,2-Diacylglycerol, yeast-specific [cytoplasm] <-> 1,2-Diacylglycerol, yeast-specific [endoplasmic reticulum]

17. Phosphatidylethanolamine transport into ER
   phosphatidylethanolamine, yeast-specific [cytoplasm] <-> phosphatidylethanolamine, yeast-specific [endoplasmic reticulum]

18. Phosphatidate transport into ER
   Phosphatidate, yeast-specific [cytoplasm] <-> Phosphatidate, yeast-specific [endoplasmic reticulum]

19. Dolichol transport, ER
   Dolichol [cytoplasm] <-> Dolichol [endoplasmic reticulum]

20. 1-Phosphatidyl-1D-myo-inositol 4-phosphate nuclear transport
   1-Phosphatidyl-1D-myo-inositol 4-phosphate [cytoplasm] <-> 1-Phosphatidyl-1D-myo-inositol 4-phosphate [nucleus]

21. D-alanine reversible transport via proton symport
   H+ [extracellular] + D-Alanine [extracellular] <-> H+ [cytoplasm] + D-Alanine [cytoplasm]

22. D-phenylalanine reversible transport via proton symport
   H+ [extracellular] + D-Phenylalanine [extracellular] <-> H+ [cytoplasm] + D-Phenylalanine [cytoplasm]

23. fumarate reversible transport via symport
   H+ [extracellular] + Fumarate [extracellular] <-> H+ [cytoplasm] + Fumarate [cytoplasm]

24. fumarate reductase, cytosolic/mitochondrial
   FADH2 [mitochondrion] + Fumarate [cytoplasm] -> FAD [mitochondrion] + Succinate [cytoplasm]
   Genes: PAS_chr3_0225

25. malate/succinate mitochondrial shuttle
   L-Malate [mitochondrion] + Succinate [cytoplasm] -> L-Malate [cytoplasm] + Succinate [mitochondrion]
   Genes: PAS_chr1-1_0401

26. L-malate reversible transport via proton symport
   H+ [extracellular] + L-Malate [extracellular] <-> H+ [cytoplasm] + L-Malate [cytoplasm]

27. alpha-ketoglutarate/malate transporter into peroxisomes
   2-Oxoglutarate [cytoplasm] + L-Malate [peroxisome] <-> L-Malate [cytoplasm] + 2-Oxoglutarate [peroxisome]

28. malate/succinate mitochondrial shuttle
   L-Malate [cytoplasm] + Succinate [mitochondrion] -> L-Malate [mitochondrion] + Succinate [cytoplasm]
   Genes: PAS_chr1-1_0401

29. malate/succinate mitochondrial shuttle
   L-Malate [mitochondrion] + Succinate [cytoplasm] -> L-Malate [cytoplasm] + Succinate [mitochondrion]
   Genes: PAS_chr4_0877

30. malate/succinate mitochondrial shuttle
   L-Malate [cytoplasm] + Succinate [mitochondrion] -> L-Malate [mitochondrion] + Succinate [cytoplasm]
   Genes: PAS_chr4_0877

31. citrate transport, mitochondrial
   L-Malate [mitochondrion] + Citrate [cytoplasm] -> L-Malate [cytoplasm] + Citrate [mitochondrion]
   Genes: PAS_chr3_0177

32. citrate transport, mitochondrial
   Phosphoenolpyruvate [cytoplasm] + Citrate [mitochondrion] -> Citrate [cytoplasm] + Phosphoenolpyruvate [mitochondrion]
   Genes: PAS_chr3_0177

33. Citrate transport into peroxisomes via diffusion
   Citrate [cytoplasm] <-> Citrate [peroxisome]

34. citrate transport, mitochondrial
   Citrate [cytoplasm] + Phosphoenolpyruvate [mitochondrion] -> Phosphoenolpyruvate [cytoplasm] + Citrate [mitochondrion]
   Genes: PAS_chr3_0177

35. citrate transport, mitochondrial
   L-Malate [cytoplasm] + Citrate [mitochondrion] -> L-Malate [mitochondrion] + Citrate [cytoplasm]
   Genes: PAS_chr3_0177

36. citrate transport, mitochondrial
   L-Malate [mitochondrion] + Citrate [cytoplasm] -> L-Malate [cytoplasm] + Citrate [mitochondrion]
   Genes: PAS_chr1-4_0420

37. citrate transport, mitochondrial
   L-Malate [cytoplasm] + Citrate [mitochondrion] -> L-Malate [mitochondrion] + Citrate [cytoplasm]
   Genes: PAS_chr1-4_0420

38. citrate transport, mitochondrial
   L-Malate [mitochondrion] + Citrate [cytoplasm] -> L-Malate [cytoplasm] + Citrate [mitochondrion]
   Genes: PAS_chr3_0769

39. citrate transport, mitochondrial
   L-Malate [cytoplasm] + Citrate [mitochondrion] -> L-Malate [mitochondrion] + Citrate [cytoplasm]
   Genes: PAS_chr3_0769

40. citrate transport, mitochondrial
   Isocitrate [mitochondrion] + Citrate [cytoplasm] -> Isocitrate [cytoplasm] + Citrate [mitochondrion]
   Genes: PAS_chr3_0177

41. citrate transport, mitochondrial
   Isocitrate [cytoplasm] + Citrate [mitochondrion] -> Isocitrate [mitochondrion] + Citrate [cytoplasm]
   Genes: PAS_chr3_0177

42. citrate transport, mitochondrial
   Isocitrate [mitochondrion] + Citrate [cytoplasm] -> Isocitrate [cytoplasm] + Citrate [mitochondrion]
   Genes: PAS_chr3_0769

43. citrate transport, mitochondrial
   Isocitrate [cytoplasm] + Citrate [mitochondrion] -> Isocitrate [mitochondrion] + Citrate [cytoplasm]
   Genes: PAS_chr3_0769

44. alpha-ketoglutarate/malate transporter
   L-Malate [cytoplasm] + 2-Oxoglutarate [mitochondrion] -> 2-Oxoglutarate [cytoplasm] + L-Malate [mitochondrion]
   Genes: PAS_chr3_0040

45. 2-oxodicarboylate transporter, mitochondrial
   2-Oxoglutarate [cytoplasm] + Oxaloglutarate [mitochondrion] -> 2-Oxoglutarate [mitochondrion] + Oxaloglutarate [cytoplasm]
   Genes: PAS_chr3_0040

46. 2-oxodicarboylate transporter, mitochondrial
   2-Oxoglutarate [mitochondrion] + Oxaloglutarate [cytoplasm] -> 2-Oxoglutarate [cytoplasm] + Oxaloglutarate [mitochondrion]
   Genes: PAS_chr3_0040

47. 2-oxoadipate shuttle (cytosol/mitochondria)
   2-Oxoglutarate [cytoplasm] + 2-Oxoadipate [mitochondrion] -> 2-Oxoglutarate [mitochondrion] + 2-Oxoadipate [cytoplasm]
   Genes: PAS_chr3_0040

48. 2-oxoadipate shuttle (cytosol/mitochondria)
   2-Oxoglutarate [mitochondrion] + 2-Oxoadipate [cytoplasm] -> 2-Oxoglutarate [cytoplasm] + 2-Oxoadipate [mitochondrion]
   Genes: PAS_chr3_0040

49. malate transport, mitochondrial
   Phosphate [mitochondrion] + L-Malate [cytoplasm] -> Phosphate [cytoplasm] + L-Malate [mitochondrion]
   Genes: PAS_chr1-1_0402

50. malate transport, mitochondrial
   Phosphate [mitochondrion] + L-Malate [cytoplasm] -> Phosphate [cytoplasm] + L-Malate [mitochondrion]
   Genes: PAS_chr4_0877

51. succinate transport, mitochondrial
   Phosphate [mitochondrion] + Succinate [cytoplasm] -> Phosphate [cytoplasm] + Succinate [mitochondrion]
   Genes: PAS_chr4_0877

52. succinate-fumarate transport, mitochondrial
   Fumarate [mitochondrion] + Succinate [cytoplasm] -> Succinate [mitochondrion] + Fumarate [cytoplasm]
   Genes: PAS_chr4_0877

53. succinate-fumarate transport, mitochondrial
   Fumarate [mitochondrion] + Succinate [cytoplasm] -> Succinate [mitochondrion] + Fumarate [cytoplasm]
   Genes: PAS_chr4_0688

54. succinate-fumarate transport, mitochondrial
   Fumarate [mitochondrion] + Succinate [cytoplasm] -> Succinate [mitochondrion] + Fumarate [cytoplasm]
   Genes: PAS_chr2-1_0166

55. Indoleacetaldehyde transport (extracellular)
   Indole-3-acetaldehyde [cytoplasm] <-> Indole-3-acetaldehyde [extracellular]

56. inosine transport in via proton symport
   H+ [extracellular] + Inosine [extracellular] -> H+ [cytoplasm] + Inosine [cytoplasm]

57. phosphatidate reversible transport, mitochondrial, yeast-specific
   Phosphatidate, yeast-specific [cytoplasm] <-> Phosphatidate, yeast-specific [mitochondrion]

58. riboflavin transport in via proton symport
   Riboflavin [extracellular] + H+ [extracellular] -> H+ [cytoplasm] + Riboflavin [cytoplasm]

59. thymidine transport in via proton symport
   H+ [extracellular] + Thymidine [extracellular] -> H+ [cytoplasm] + Thymidine [cytoplasm]

60. (R,R)-butanediol transport
   BDOH [cytoplasm] <-> BDOH [extracellular]

61. sulfur diffusion
   Sulfur [extracellular] -> Sulfur [cytoplasm]

62. sulfur diffusion
   Sulfur [cytoplasm] <-> Sulfur [mitochondrion]

63. Palmitoyl-CoA transport
   Palmitoyl-CoA [cytoplasm] <-> Palmitoyl-CoA [endoplasmic reticulum]

64. Acetate transport into ER
   Acetate [endoplasmic reticulum] <-> Acetate [cytoplasm]

65. acetate transporter
   Acetate [cytoplasm] -> Acetate [extracellular]
   Genes: PAS_chr1-1_0418

66. acetate reversible transport via proton symport
   H+ [extracellular] + Acetate [extracellular] -> H+ [cytoplasm] + Acetate [cytoplasm]
   Genes: PAS_chr3_0606 Closed in the default model.

67. acetate transporter
   Acetate [extracellular] -> Acetate [cytoplasm]
   Genes: PAS_chr1-1_0418

68. phosphate ER transport via symport
   Phosphate [endoplasmic reticulum] + H+ [endoplasmic reticulum] <-> H+ [cytoplasm] + Phosphate [cytoplasm]

69. ATP transport into ER via diffusion
   ATP [cytoplasm] <-> ATP [endoplasmic reticulum]

70. ADP transport into ER via diffusion
   ADP [cytoplasm] <-> ADP [endoplasmic reticulum]

71. Phosphatidylinositol transport into ER
   phosphatidyl-1D-myo-inositol, yeast-specific [endoplasmic reticulum] <-> phosphatidyl-1D-myo-inositol, yeast-specific [cytoplasm]

72. CDP tranport into peroxisomes via diffusion
   CDP [endoplasmic reticulum] <-> CDP [cytoplasm]

73. UDP-D-glucose transport to ER
   UDP-glucose [cytoplasm] <-> UDP-glucose [endoplasmic reticulum]

74. CTP transport into ER via diffusion
   CTP [cytoplasm] <-> CTP [endoplasmic reticulum]

75. ADP-ATP ER transport
   ATP [cytoplasm] + ADP [endoplasmic reticulum] <-> ADP [cytoplasm] + ATP [endoplasmic reticulum]

76. GDP-D-Mannose transport into ER
   GDP-D-mannose [cytoplasm] <-> GDP-D-mannose [endoplasmic reticulum]

77. L-Cystine ER transport
   L-Cystine [endoplasmic reticulum] <-> L-Cystine [cytoplasm]

78. UMP transport
   UMP [endoplasmic reticulum] -> UMP [cytoplasm]

79. acp permease
   acyl carrier protein [extracellular] -> acyl carrier protein [cytoplasm]

80. Acyl carrier protein transport, mitochondrial
   acyl carrier protein [mitochondrion] <-> acyl carrier protein [cytoplasm]

81. Chitosan permease
   Chitosan [extracellular] <-> Chitosan [cytoplasm]

82. Growth
   Biomass [cytoplasm] -> Biomass [extracellular]

83. Orthophosphate golgi transport
   H+ [cytoplasm] + Phosphate [cytoplasm] <-> Phosphate [Golgi] + H+ [Golgi]

84. ADP-ATP golgi transport
   ATP [cytoplasm] + ADP [Golgi] + H+ [Golgi] <-> H+ [cytoplasm] + ADP [cytoplasm] + ATP [Golgi]

85. Nicotinamine Mitochondrial permease
   Nicotinamide [cytoplasm] <-> Nicotinamide [mitochondrion]

86. O-acetyl-L-homoserine mitochondrial permease
   O-Acetyl-L-homoserine [cytoplasm] <-> O-Acetyl-L-homoserine [mitochondrion]

87. L-homoserine mitochondrial permease
   L-Homoserine [mitochondrion] <-> L-Homoserine [cytoplasm]

88. 1-Pyrroline-5-carboxylate transport into mitochondria
   1-Pyrroline-5-carboxylate [mitochondrion] <-> 1-Pyrroline-5-carboxylate [cytoplasm]

89. Glutathione transport into mitochondria
   Reduced glutathione [mitochondrion] <-> Reduced glutathione [cytoplasm]

90. gthrd transport into ER
   Reduced glutathione [cytoplasm] <-> Reduced glutathione [endoplasmic reticulum]

91. Reduced glutathione via ABC system (vacuolar)
   H2O [vacuole] + Reduced glutathione [cytoplasm] + ATP [vacuole] -> Phosphate [vacuole] + H+ [vacuole] + ADP [vacuole] + Reduced glutathione [vacuole]
   Genes: PAS_chr1-4_0619

92. O-acetyl-L-serine mitochondrial permease
   O-Acetyl-L-serine [cytoplasm] <-> O-Acetyl-L-serine [mitochondrion]

93. N2-acetyl-L-ornithine mitochondrial permease
   N-Acetylornithine [cytoplasm] -> N-Acetylornithine [mitochondrion] Closed in the default model.

94. dihydroorotate mitochondrial permease
   (S)-Dihydroorotate [cytoplasm] <-> (S)-Dihydroorotate [mitochondrion]

95. 2-acetolactate mitochondrial permease
   (S)-2-Acetolactate [mitochondrion] <-> (S)-2-Acetolactate [cytoplasm]

96. carbamoyl phosphate mitochondrial permease
   Carbamoyl phosphate [cytoplasm] <-> Carbamoyl phosphate [mitochondrion]

97. coproporphyrinogen III mitochondrial permease
   Coproporphyrinogen III [cytoplasm] <-> Coproporphyrinogen III [mitochondrion]

98. Homocitrate transport into mitochondria
   Homocitrate [cytoplasm] <-> Homocitrate [mitochondrion]

99. lactaldehyd mitochondrial permease
   L-Lactaldehyde [cytoplasm] <-> L-Lactaldehyde [mitochondrion]

100. L-kynurenine mitochondrial permease
   L-Kynurenine [cytoplasm] <-> L-Kynurenine [mitochondrion]

101. trans,trans,cis-Geranylgeranyl diphosphate transport into mitochondria
   trasn,trans,cis-Geranylgeranyl diphosphate [cytoplasm] <-> trasn,trans,cis-Geranylgeranyl diphosphate [mitochondrion]

102. (R)-2,3-Dihydroxy-3-methylpentanoate mitochondrial transport
   (R)-2,3-Dihydroxy-3-methylpentanoate [mitochondrion] <-> (R)-2,3-Dihydroxy-3-methylpentanoate [cytoplasm]

103. Crotonoyl-CoA transport into peroxisomes via diffusion
   Crotonoyl-CoA [peroxisome] <-> Crotonoyl-CoA [cytoplasm]

104. Dihydroxyacetone transport via facilitated diffusion
   Dihydroxyacetone [vacuole] <-> Dihydroxyacetone [cytoplasm]

105. Dihydroxyacetone peroxisomal transport
   Dihydroxyacetone [peroxisome] <-> Dihydroxyacetone [cytoplasm]

106. GDP-GTP transport into vacuole
   GDP [cytoplasm] + GTP [vacuole] <-> GTP [cytoplasm] + GDP [vacuole]

107. Mannose transport
   D-Mannose [vacuole] <-> D-Mannose [cytoplasm]

108. GTP transport into vacuole via diffusion
   GTP [cytoplasm] <-> GTP [vacuole]

109. D-mannitol transport via passive diffusion
   D-Mannitol [extracellular] <-> D-Mannitol [cytoplasm]

110. Methanol extracellular transport
   Methanol [cytoplasm] <-> Methanol [extracellular]

111. Methanol peroxisomal transport
   Methanol [cytoplasm] <-> Methanol [peroxisome]

112. oxygen peroxisomal transport
   Oxygen [peroxisome] <-> Oxygen [cytoplasm]

113. phosphatidylserine vacuolar transport, yeast-specific
   phosphatidylserine, yeast-specific [cytoplasm] <-> phosphatidylserine, yeast-specific [vacuole]

114. phosphatidylethanolamine vacuolar transport, yeast-specific
   phosphatidylethanolamine, yeast-specific [cytoplasm] <-> phosphatidylethanolamine, yeast-specific [vacuole]

115. L-arabinitol transport via passive diffusion
   L-Arabinitol [extracellular] <-> L-Arabinitol [cytoplasm]

116. glycerol-3-phosphate shuttle
   Glycerol 3-phosphate [cytoplasm] <-> Glycerol 3-phosphate [mitochondrion]

117. phosphatidylserine mitochondrial  transport, yeast-specific
   phosphatidylserine, yeast-specific [cytoplasm] <-> phosphatidylserine, yeast-specific [mitochondrion]

118. phosphatidylethanolamine mitochondrial transport, yeast-specific
   phosphatidylethanolamine, yeast-specific [cytoplasm] <-> phosphatidylethanolamine, yeast-specific [mitochondrion]

119. Glyceraldehyde 3-phosphate peroxisomal transport
   Glyceraldehyde 3-phosphate [peroxisome] <-> Glyceraldehyde 3-phosphate [cytoplasm]

120. formaldehyde peroxisomal transport
   Formaldehyde [peroxisome] <-> Formaldehyde [cytoplasm]

121. xylulose-5-phosphate transport
   D-Xylulose 5-phosphate [cytoplasm] <-> D-Xylulose 5-phosphate [peroxisome]

122. D-arabinitol transport via passive diffusion
   D-Arabitol [cytoplasm] <-> D-Arabitol [extracellular]

123. FAB transport
   fab [cytoplasm] -> fab [extracellular]

124. ROL transport
   rol [cytoplasm] -> rol [extracellular] Closed in the default model.

125. Dihydroxyacetone phosphate transport from peroxisomes
   Dihydroxyacetone phosphate [peroxisome] <-> Dihydroxyacetone phosphate [cytoplasm]

126. Dihydroxyacetone phosphotransferase
   Dihydroxyacetone phosphate [cytoplasm] -> Dihydroxyacetone phosphate [vacuole]

127. Tetradecanoate transport out of peroxisome
   tetradecanoate [peroxisome] -> tetradecanoate [cytoplasm]

128. Tetradecenoate transport out of peroxisome
   tetradecenoate [peroxisome] -> tetradecenoate [cytoplasm]

129. Hexadecanoate transport out of peroxisome
   Hexadecanoate [peroxisome] -> Hexadecanoate [cytoplasm]

130. Hexadecanoate transport into ER
   Hexadecanoate [cytoplasm] <-> hdca [endoplasmic reticulum]

131. Hexadecenoate transport out of peroxisome
   Hexadecenoate [peroxisome] -> Hexadecenoate [cytoplasm]

132. Octadecanoate transport out of peroxisome
   octadecanoate [peroxisome] -> octadecanoate [cytoplasm]

133. Octadecenoate transport out of peroxisome
   octadecenoate [peroxisome] -> octadecenoate [cytoplasm]

134. oleate transport into ER
   octadecenoate [cytoplasm] <-> ocdcea [endoplasmic reticulum]

135. Octadecadienoate transport out of peroxisome
   octadecadienoate [peroxisome] -> octadecadienoate [cytoplasm]

136. Octadecadienoate transport out of peroxisome
   (9Z,12Z,15Z)-Octadecatrienoic acid [peroxisome] -> (9Z,12Z,15Z)-Octadecatrienoic acid [cytoplasm]

137. Hexacosanoate transport out of peroxisome
   hexacosanoate [peroxisome] -> hexacosanoate [cytoplasm]

138. GTP transport into ER
   GTP [cytoplasm] <-> GTP [endoplasmic reticulum]

139. GDP transport into ER
   GTP [cytoplasm] <-> GDP [endoplasmic reticulum]

140. gthox transport into ER
   Oxidized glutathione [cytoplasm] <-> Oxidized glutathione [endoplasmic reticulum]

141. hexccoa transport into ER
   Hexacosanoyl-CoA [cytoplasm] <-> Hexacosanoyl-CoA [endoplasmic reticulum]

142. Ethanolamine phosphate transport into ER
   Ethanolamine phosphate [cytoplasm] <-> ethamp [endoplasmic reticulum]

143. Ceramide-3 (Phytosphingosine:n-C26:0OH) transport into ER
   Ceramide-3 (Phytosphingosine:n-C26:0OH) [cytoplasm] <-> Ceramide 3 Phytosphingosinen C260OH C44H89NO5 [endoplasmic reticulum]

144. GPI-anchor assembly
   6-(alpha-D-glucosaminyl)-1-phosphatidyl-1D-myo-inositol [cytoplasm] -> 6-(alpha-D-glucosaminyl)-1-phosphatidyl-1D-myo-inositol [endoplasmic reticulum]

145. NADH dehydrogenase, mitochondrial
   5 H+ [mitochondrion] + NADH [mitochondrion] + Ubiquinone-6 [mitochondrion] -> NAD+ [mitochondrion] + Ubiquinol-6 [mitochondrion] + 4 H+ [mitochondrial membrane]
   Genes: PAS_chr2-1_0456 and PAS_chr3_0808 and PAS_chr4_0120 and PAS_chr2-2_0366 and PAS_chr2-2_0235 and PAS_chr3_0585 and PAS_chr3_0619 and PAS_chr2-2_0462 and PAS_chr2-1_0359 and PAS_chr1-4_0575 and PAS_chr1-4_0371 and PAS_chr4_0535 and PAS_chr4_0355 and PAS_chr3_1188 and PAS_chr4_0142 and PAS_chr1-4_0039 and PAS_chr1-3_0210 and PAS_chr2-2_0169 and PAS_chr2-2_0035 and PAS_chr1-1_0172 and PAS_chr4_0960 and PAS_chr1-3_0117 and PAS_chr1-1_0124 and PAS_chr1-4_0274 and PAS_chr4_0245 and PAS_chr3_0104 and PAS_chr3_0907 and PAS_chr3_0911 and PAS_chr4_0283 and PAS_chr3_1199

146. adenine transport in via proton symport
   H+ [extracellular] + Adenine [extracellular] -> H+ [cytoplasm] + Adenine [cytoplasm]
   Genes: PAS_chr1-3_0153

147. adenine transport in via proton symport
   H+ [extracellular] + Adenine [extracellular] -> H+ [cytoplasm] + Adenine [cytoplasm]
   Genes: PAS_chr4_0514

148. adenosine transport in via proton symport
   H+ [extracellular] + Adenosine [extracellular] -> H+ [cytoplasm] + Adenosine [cytoplasm]
   Genes: PAS_chr2-1_0257

149. allantoate irreversible uniport
   Allantoate [extracellular] -> Allantoate [cytoplasm]
   Genes: PAS_chr1-1_0287

150. S-adenosyl-L-methionine transport in via proton symport
   H+ [extracellular] + S-Adenosyl-L-methionine [extracellular] -> H+ [cytoplasm] + S-Adenosyl-L-methionine [cytoplasm]
   Genes: PAS_chr1-1_0203

151. S-Adenosyl-L-methionine reversible transport, mitochondrial
   S-Adenosyl-L-methionine [cytoplasm] -> S-Adenosyl-L-methionine [mitochondrion]
   Genes: PAS_chr3_0036

152. S-Adenosyl-L-methionine reversible transport, mitochondrial
   S-Adenosyl-L-methionine [mitochondrion] -> S-Adenosyl-L-methionine [cytoplasm]
   Genes: PAS_chr3_0036

153. ATPase, cytosolic
   H2O [cytoplasm] + ATP [cytoplasm] -> Phosphate [cytoplasm] + ADP [cytoplasm] + H+ [extracellular]
   Genes: PAS_chr1-1_0002

154. ATP synthase, Golgi Apparatus
   3 H+ [cytoplasm] + ADP [Golgi] + Phosphate [Golgi] -> ATP [Golgi] + H2O [Golgi] + 2 H+ [Golgi]
   Genes: PAS_chr3_0704 and PAS_chr4_0990 and PAS_chr1-1_0195 and PAS_chr3_1236 and PAS_chr2-1_0687 and PAS_c131_0021 and PAS_chr3_1040 and PAS_chr1-3_0066 and PAS_chr2-2_0227 and PAS_chr4_0255 and PAS_chr4_0674 and PAS_chr1-1_0309 and PAS_chr2-1_0246

155. ADP/ATP transporter, mitochondrial
   ADP [cytoplasm] + ATP [mitochondrion] -> ATP [cytoplasm] + ADP [mitochondrion]
   Genes: PAS_chr4_0210

156. Biotin uptake
   H+ [extracellular] + Biotin [extracellular] -> H+ [cytoplasm] + Biotin [cytoplasm]
   Genes: PAS_c034_0024

157. choline transport via proton symport
   H+ [extracellular] + Choline [extracellular] -> H+ [cytoplasm] + Choline [cytoplasm]
   Genes: PAS_chr3_0511

158. cytosine transport in via proton symport
   H+ [extracellular] + Cytosine [extracellular] -> H+ [cytoplasm] + Cytosine [cytoplasm]
   Genes: PAS_chr1-3_0153

159. cytosine transport in via proton symport
   H+ [extracellular] + Cytosine [extracellular] -> H+ [cytoplasm] + Cytosine [cytoplasm]
   Genes: PAS_chr4_0514

160. cytidine transport in via proton symport
   H+ [extracellular] + Cytidine [extracellular] -> H+ [cytoplasm] + Cytidine [cytoplasm]
   Genes: PAS_chr2-1_0257

161. fatty acid peroxisomal transport via ABC system
   H2O [cytoplasm] + ATP [cytoplasm] + Tetradecenoyl-CoA [cytoplasm] -> H+ [cytoplasm] + Phosphate [cytoplasm] + ADP [cytoplasm] + Tetradecenoyl-CoA [peroxisome]
   Genes: PAS_chr3_0822

162. fatty acid peroxisomal transport via ABC system
   H2O [cytoplasm] + ATP [cytoplasm] + Tetradecenoyl-CoA [cytoplasm] -> H+ [cytoplasm] + Phosphate [cytoplasm] + ADP [cytoplasm] + Tetradecenoyl-CoA [peroxisome]
   Genes: PAS_chr2-2_0272

163. fatty acyl-CoA peroxisomal transport via ABC system
   H2O [cytoplasm] + ATP [cytoplasm] + Hexadecenoyl-CoA [cytoplasm] -> H+ [cytoplasm] + Phosphate [cytoplasm] + ADP [cytoplasm] + Hexadecenoyl-CoA [peroxisome]
   Genes: PAS_chr3_0822

164. fatty acyl-CoA peroxisomal transport via ABC system
   H2O [cytoplasm] + ATP [cytoplasm] + Hexadecenoyl-CoA [cytoplasm] -> H+ [cytoplasm] + Phosphate [cytoplasm] + ADP [cytoplasm] + Hexadecenoyl-CoA [peroxisome]
   Genes: PAS_chr2-2_0272

165. D-fructose transport in via proton symport
   H+ [extracellular] + D-Fructose [extracellular] -> H+ [cytoplasm] + D-Fructose [cytoplasm]
   Genes: PAS_chr1-4_0570

166. D-galactose transport in via proton symport
   H+ [extracellular] + D-Galactose [extracellular] -> H+ [cytoplasm] + D-Galactose [cytoplasm]
   Genes: PAS_chr1-4_0570

167. D-galactose transport in via proton symport
   H+ [extracellular] + D-Galactose [extracellular] -> H+ [cytoplasm] + D-Galactose [cytoplasm]
   Genes: PAS_chr1-1_0028

168. glucose transport (uniport)
   D-Glucose [extracellular] -> D-Glucose [cytoplasm]
   Genes: PAS_chr1-4_0570

169. glucose transport (uniport)
   D-Glucose [extracellular] -> D-Glucose [cytoplasm]
   Genes: PAS_chr1-1_0028

170. glutathione transport
   Reduced glutathione [extracellular] -> Reduced glutathione [cytoplasm]
   Genes: PAS_chr4_0005

171. inositol transport in via proton symport
   H+ [extracellular] + myo-Inositol [extracellular] -> H+ [cytoplasm] + myo-Inositol [cytoplasm]
   Genes: PAS_chr2-1_0489

172. maltose transport in via proton symport
   H+ [extracellular] + Maltose [extracellular] -> H+ [cytoplasm] + Maltose [cytoplasm]
   Genes: PAS_chr4_0011

173. D-mannose transport in via proton symport
   H+ [extracellular] + D-Mannose [extracellular] -> H+ [cytoplasm] + D-Mannose [cytoplasm]
   Genes: PAS_chr1-4_0570

174. S-methylmethionine permease
   H+ [extracellular] + S-Methyl-L-methionine [extracellular] -> H+ [cytoplasm] + S-Methyl-L-methionine [cytoplasm]
   Genes: PAS_chr1-1_0203

175. NADH dehydrogenase, cytosolic/mitochondrial
   H+ [cytoplasm] + NADH [cytoplasm] + Ubiquinone-6 [mitochondrion] -> NAD+ [cytoplasm] + Ubiquinol-6 [mitochondrion]
   Genes: PAS_chr1-4_0299

176. sodium proton antiporter (H:NA is 1:1)
   H+ [extracellular] + Sodium [cytoplasm] -> H+ [cytoplasm] + Sodium [extracellular]
   Genes: PAS_chr3_0409

177. sodium proton antiporter (H:NA is 1:1)
   H+ [cytoplasm] + Sodium [extracellular] -> H+ [extracellular] + Sodium [cytoplasm]
   Genes: PAS_chr3_0409

178. phosphate transporter, mitochondrial
   H+ [cytoplasm] + Phosphate [cytoplasm] -> H+ [mitochondrion] + Phosphate [mitochondrion]
   Genes: PAS_chr1-4_0615

179. phosphate transporter, mitochondrial
   H+ [mitochondrion] + Phosphate [mitochondrion] -> H+ [cytoplasm] + Phosphate [cytoplasm]
   Genes: PAS_chr1-4_0615

180. Thiamine transport in via proton symport
   H+ [extracellular] + Thiamine [extracellular] -> H+ [cytoplasm] + Thiamine [cytoplasm]
   Genes: PAS_chr3_0649

181. uracil transport in via proton symport
   H+ [extracellular] + Uracil [extracellular] -> H+ [cytoplasm] + Uracil [cytoplasm]
   Genes: PAS_chr3_0022

182. uridine transport in via proton symport
   H+ [extracellular] + Uridine [extracellular] -> H+ [cytoplasm] + Uridine [cytoplasm]
   Genes: PAS_chr2-1_0257

183. uridine transport in via proton symport
   H+ [extracellular] + Uridine [extracellular] -> H+ [cytoplasm] + Uridine [cytoplasm]
   Genes: PAS_chr3_0022

184. dihydoorotic acid (ubiquinone-6), irreversible
   Ubiquinone-6 [mitochondrion] + (S)-Dihydroorotate [cytoplasm] -> Ubiquinol-6 [mitochondrion] + Orotate [cytoplasm]
   Genes: PAS_chr2-2_0021

185. orotate mitochondrial permease
   Orotate [cytoplasm] <-> Orotate [mitochondrion]

186. N,N-bisformyl-dityrosine transport (extracellular)
   N,N-bisformyl-dityrosine [cytoplasm] -> N,N-bisformyl-dityrosine [extracellular]
   Genes: PAS_chr2-2_0065

187. ammonia transport (efflux, cytosol to extracellular)
   Ammonium [cytoplasm] -> Ammonium [extracellular]
   Genes: PAS_chr1-1_0158

188. sulfite transport (efflux, cytosol to extracellular)
   Sulfite [cytoplasm] -> Sulfite [extracellular]
   Genes: PAS_chr2-2_0276

189. spermine transport via proton antiport irreversible
   H+ [cytoplasm] + Spermine [extracellular] -> H+ [extracellular] + Spermine [cytoplasm]
   Genes: PAS_chr1-4_0194

190. spermine transport via proton antiport irreversible
   H+ [cytoplasm] + Spermine [extracellular] -> H+ [extracellular] + Spermine [cytoplasm]
   Genes: PAS_chr4_0836

191. spermine transport via proton antiport irreversible
   H+ [cytoplasm] + Spermine [extracellular] -> H+ [extracellular] + Spermine [cytoplasm]
   Genes: PAS_chr1-4_0090

192. GDP-mannose antiport
   GMP [Golgi] + GDP-D-mannose [cytoplasm] -> GMP [cytoplasm] + GDP-D-mannose [Golgi]
   Genes: PAS_chr3_0916

193. UDPgalactose transport (Golgi apparatus)
   UDPgalactose [cytoplasm] -> UDPgalactose [Golgi]
   Genes: PAS_chr2-1_0692

194. CTP/CMP antiport
   2 H+ [cytoplasm] + CTP [cytoplasm] + CMP [mitochondrion] -> 2 H+ [mitochondrion] + CMP [cytoplasm] + CTP [mitochondrion]
   Genes: PAS_chr1-4_0423

195. Thiamine diphosphate transport, mitochondria
   Thiamine diphosphate [cytoplasm] -> Thiamine diphosphate [mitochondrion]
   Genes: PAS_chr3_0756

196. L-glutamate transport out via proton symport, vacuolar
   H+ [vacuole] + L-Glutamate [vacuole] -> H+ [cytoplasm] + L-Glutamate [cytoplasm]
   Genes: PAS_chr2-2_0160

197. L-glutamate transport via proton symport, reversible
   H+ [cytoplasm] + L-Glutamate [cytoplasm] -> H+ [extracellular] + L-Glutamate [extracellular]
   Genes: PAS_chr4_0287

198. L-glutamate transport via proton symport, reversible
   H+ [extracellular] + L-Glutamate [extracellular] -> H+ [cytoplasm] + L-Glutamate [cytoplasm]
   Genes: PAS_chr4_0287

199. L-glutamate transport via proton symport, reversible
   H+ [cytoplasm] + L-Glutamate [cytoplasm] -> H+ [extracellular] + L-Glutamate [extracellular]
   Genes: PAS_chr1-4_0479

200. L-glutamate transport via proton symport, reversible
   H+ [extracellular] + L-Glutamate [extracellular] -> H+ [cytoplasm] + L-Glutamate [cytoplasm]
   Genes: PAS_chr1-4_0479

201. L-glutamate transport via proton symport, reversible
   H+ [cytoplasm] + L-Glutamate [cytoplasm] -> H+ [extracellular] + L-Glutamate [extracellular]
   Genes: PAS_chr1-4_0601

202. L-glutamate transport via proton symport, reversible
   H+ [extracellular] + L-Glutamate [extracellular] -> H+ [cytoplasm] + L-Glutamate [cytoplasm]
   Genes: PAS_chr1-4_0601

203. L-glutamate transport via proton symport, reversible
   H+ [cytoplasm] + L-Glutamate [cytoplasm] -> H+ [extracellular] + L-Glutamate [extracellular]
   Genes: PAS_chr1-1_0030

204. L-glutamate transport via proton symport, reversible
   H+ [extracellular] + L-Glutamate [extracellular] -> H+ [cytoplasm] + L-Glutamate [cytoplasm]
   Genes: PAS_chr1-1_0030

205. L-glutamate transport via proton symport, reversible
   H+ [cytoplasm] + L-Glutamate [cytoplasm] -> H+ [extracellular] + L-Glutamate [extracellular]
   Genes: PAS_chr1-1_0028

206. L-glutamate transport via proton symport, reversible
   H+ [extracellular] + L-Glutamate [extracellular] -> H+ [cytoplasm] + L-Glutamate [cytoplasm]
   Genes: PAS_chr1-1_0028

207. Glutamate transport (uniporter), mitochondrial
   L-Glutamate [cytoplasm] -> L-Glutamate [mitochondrion]
   Genes: PAS_chr3_0434

208. Aspartate-glutamate transporter
   L-Glutamate [cytoplasm] + L-Aspartate [mitochondrion] -> L-Glutamate [mitochondrion] + L-Aspartate [cytoplasm]
   Genes: PAS_chr3_0434

209. L-aspartate reversible transport via proton symport
   H+ [cytoplasm] + L-Aspartate [cytoplasm] -> L-Aspartate [extracellular] + H+ [extracellular]
   Genes: PAS_chr4_0287

210. L-aspartate reversible transport via proton symport
   L-Aspartate [extracellular] + H+ [extracellular] -> H+ [cytoplasm] + L-Aspartate [cytoplasm]
   Genes: PAS_chr4_0287

211. L-aspartate reversible transport via proton symport
   H+ [cytoplasm] + L-Aspartate [cytoplasm] -> L-Aspartate [extracellular] + H+ [extracellular]
   Genes: PAS_chr1-4_0601

212. L-aspartate reversible transport via proton symport
   L-Aspartate [extracellular] + H+ [extracellular] -> H+ [cytoplasm] + L-Aspartate [cytoplasm]
   Genes: PAS_chr1-4_0601

213. L-aspartate reversible transport via proton symport
   H+ [cytoplasm] + L-Aspartate [cytoplasm] -> L-Aspartate [extracellular] + H+ [extracellular]
   Genes: PAS_chr1-1_0030

214. L-aspartate reversible transport via proton symport
   L-Aspartate [extracellular] + H+ [extracellular] -> H+ [cytoplasm] + L-Aspartate [cytoplasm]
   Genes: PAS_chr1-1_0030

215. L-aspartate reversible transport via proton symport
   H+ [cytoplasm] + L-Aspartate [cytoplasm] -> L-Aspartate [extracellular] + H+ [extracellular]
   Genes: PAS_chr2-1_0649

216. L-aspartate reversible transport via proton symport
   L-Aspartate [extracellular] + H+ [extracellular] -> H+ [cytoplasm] + L-Aspartate [cytoplasm]
   Genes: PAS_chr2-1_0649

217. Aspartate-glutamate transporter
   L-Glutamate [cytoplasm] + L-Aspartate [mitochondrion] -> L-Glutamate [mitochondrion] + L-Aspartate [cytoplasm]
   Genes: PAS_chr4_0592

218. Taurcholate via ABC system (vacuolar)
   H2O [vacuole] + ATP [vacuole] + taurocholic acid [cytoplasm] -> Phosphate [vacuole] + H+ [vacuole] + ADP [vacuole] + taurocholic acid [vacuole]
   Genes: PAS_chr1-1_0220

219. UDPglucose:dolichyl-phosphate beta-D-glucosyltransferase
   UDP-glucose [cytoplasm] + Dolichyl phosphate [cytoplasm] -> UDP [cytoplasm] + Dolichyl beta-D-glucosyl phosphate [endoplasmic reticulum]
   Genes: PAS_chr3_0552

220. Mitochondrial NAD+ transporter, involved in the transport of NAD+ into the mitochondria
   NAD+ [cytoplasm] -> NAD+ [mitochondrion]
   Genes: PAS_chr2-1_0419

221. Mitochondrial NAD+ transporter, involved in the transport of NAD+ into the mitochondria
   NAD+ [mitochondrion] -> NAD+ [cytoplasm]
   Genes: PAS_chr2-1_0419

222. Mitochondrial NAD+ transporter, involved in the transport of NAD+ into the mitochondria
   NAD+ [cytoplasm] -> NAD+ [mitochondrion]
   Genes: PAS_chr3_0099

223. Mitochondrial NAD+ transporter, involved in the transport of NAD+ into the mitochondria
   NAD+ [mitochondrion] -> NAD+ [cytoplasm]
   Genes: PAS_chr3_0099

224. peroxisomal transport of (9Z,12Z,15Z)-Octadecatrienoyl-CoA
   H2O [cytoplasm] + ATP [cytoplasm] + (9Z,12Z,15Z)-Octadecatrienoyl-CoA [cytoplasm] -> H+ [cytoplasm] + Phosphate [cytoplasm] + ADP [cytoplasm] + (9Z,12Z,15Z)-Octadecatrienoyl-CoA [peroxisome]
   Genes: PAS_chr3_0822

225. peroxisomal transport of (9Z,12Z,15Z)-Octadecatrienoyl-CoA
   H2O [cytoplasm] + ATP [cytoplasm] + (9Z,12Z,15Z)-Octadecatrienoyl-CoA [cytoplasm] -> H+ [cytoplasm] + Phosphate [cytoplasm] + ADP [cytoplasm] + (9Z,12Z,15Z)-Octadecatrienoyl-CoA [peroxisome]
   Genes: PAS_chr2-2_0272

226. peroxisomal transport of tetracosanoyl-CoA
   H2O [cytoplasm] + ATP [cytoplasm] + Tetracosanoyl-CoA [cytoplasm] -> H+ [cytoplasm] + Phosphate [cytoplasm] + ADP [cytoplasm] + Tetracosanoyl-CoA [peroxisome]
   Genes: PAS_chr3_0822

227. peroxisomal transport of tetracosanoyl-CoA
   H2O [cytoplasm] + ATP [cytoplasm] + Tetracosanoyl-CoA [cytoplasm] -> H+ [cytoplasm] + Phosphate [cytoplasm] + ADP [cytoplasm] + Tetracosanoyl-CoA [peroxisome]
   Genes: PAS_chr2-2_0272

228. peroxisomal transport of hexacosanoyl-CoA
   H2O [cytoplasm] + ATP [cytoplasm] + Hexacosanoyl-CoA [cytoplasm] -> H+ [cytoplasm] + Phosphate [cytoplasm] + ADP [cytoplasm] + Hexacosanoyl-CoA [peroxisome]
   Genes: PAS_chr3_0822

229. peroxisomal transport of hexacosanoyl-CoA
   H2O [cytoplasm] + ATP [cytoplasm] + Hexacosanoyl-CoA [cytoplasm] -> H+ [cytoplasm] + Phosphate [cytoplasm] + ADP [cytoplasm] + Hexacosanoyl-CoA [peroxisome]
   Genes: PAS_chr2-2_0272

230. Inorganic phosphate exchange, diffusion
   H+ [cytoplasm] + Phosphate [cytoplasm] -> Phosphate [vacuole] + H+ [vacuole]
   Genes: PAS_chr3_0495

231. Inorganic phosphate exchange, diffusion
   Phosphate [vacuole] + H+ [vacuole] -> H+ [cytoplasm] + Phosphate [cytoplasm]
   Genes: PAS_chr3_0495

232. fatty acyl-CoA peroxisomal transport via ABC system
   H2O [cytoplasm] + ATP [cytoplasm] + Octadecynoyl-CoA [cytoplasm] -> H+ [cytoplasm] + Phosphate [cytoplasm] + ADP [cytoplasm] + Octadecynoyl-CoA [peroxisome]
   Genes: PAS_chr3_0822

233. fatty acyl-CoA peroxisomal transport via ABC system
   H2O [cytoplasm] + ATP [cytoplasm] + Octadecynoyl-CoA [cytoplasm] -> H+ [cytoplasm] + Phosphate [cytoplasm] + ADP [cytoplasm] + Octadecynoyl-CoA [peroxisome]
   Genes: PAS_chr2-2_0272

234. allantoin irreversible uniport
   Allantoin [extracellular] -> Allantoin [cytoplasm]
   Genes: PAS_chr1-1_0287

235. allantoin irreversible uniport
   Allantoin [extracellular] -> Allantoin [cytoplasm]
   Genes: PAS_chr1-1_0354

236. allantoin irreversible uniport
   Allantoin [extracellular] -> Allantoin [cytoplasm]
   Genes: PAS_chr3_0022

237. AMP/ATP transporter, peroxisomal
   ATP [cytoplasm] + AMP [peroxisome] + H+ [peroxisome] -> H+ [cytoplasm] + AMP [cytoplasm] + ATP [peroxisome]
   Genes: PAS_chr4_0347

238. AMP/ATP transporter, peroxisomal
   ATP [cytoplasm] + AMP [peroxisome] + H+ [peroxisome] -> H+ [cytoplasm] + AMP [cytoplasm] + ATP [peroxisome]
   Genes: PAS_chr4_0122

239. ATP synthase, mitochondrial
   Phosphate [mitochondrion] + ADP [mitochondrion] + 4 H+ [mitochondrial membrane] -> H2O [mitochondrion] + 3 H+ [mitochondrion] + ATP [mitochondrion]
   Genes: PAS_chr3_0576 and PAS_chr3_0460 and PAS_chr1-4_0465 and PAS_chr3_0819 and PAS_chr2-2_0165 and PAS_chr1-1_0315 and PAS_chr1-1_0191 and PAS_chr1-4_0445 and PAS_chr2-1_0751 and PAS_chr3_0059 and PAS_chr4_0892 and PAS_chr2-2_0119 and PAS_chr1-1_0484 and PAS_chr1-4_0445 and PAS_chr2-1_0612

240. ATP synthase, vacuole
   3 H+ [cytoplasm] + Phosphate [vacuole] + ADP [vacuole] -> H2O [vacuole] + 2 H+ [vacuole] + ATP [vacuole]
   Genes: PAS_chr3_1093 and PAS_chr3_0704 and PAS_chr4_0990 and PAS_chr1-1_0195 and PAS_chr3_1236 and PAS_c131_0021 and PAS_chr2-1_0687 and PAS_chr3_1040 and PAS_chr2-2_0227 and PAS_chr4_0255 and PAS_chr1-1_0309 and PAS_chr4_0674 and PAS_chr2-1_0246 and PAS_chr1-3_0066

241. ADP/ATP transporter, peroxisomal
   ATP [cytoplasm] + H+ [peroxisome] + ADP [peroxisome] -> H+ [cytoplasm] + ADP [cytoplasm] + ATP [peroxisome]
   Genes: PAS_chr4_0347

242. ADP/ATP transporter, peroxisomal
   ATP [cytoplasm] + H+ [peroxisome] + ADP [peroxisome] -> H+ [cytoplasm] + ADP [cytoplasm] + ATP [peroxisome]
   Genes: PAS_chr4_0122

243. carnithine-acetylcarnithine carrier, mitochondrial
   Carnitine [mitochondrion] + O-Acetylcarnitine [cytoplasm] -> O-Acetylcarnitine [mitochondrion] + Carnitine [cytoplasm]
   Genes: PAS_chr2-2_0355

244. acetylcarnitine/carnitine mitochondrial shuttle
   Carnitine [cytoplasm] + O-Octanoylcarnitine [peroxisome] <-> Carnitine [peroxisome] + O-Octanoylcarnitine [cytoplasm]

245. L-carnitine reversible transport
   Carnitine [cytoplasm] -> Carnitine [extracellular]
   Genes: PAS_chr2-1_0049

246. L-carnitine reversible transport
   Carnitine [extracellular] -> Carnitine [cytoplasm]
   Genes: PAS_chr2-1_0049

247. Dolichyl-phosphate D-mannosyltransferase
   GDP-D-mannose [cytoplasm] + Dolichyl phosphate [cytoplasm] -> GDP [cytoplasm] + Dolichyl phosphate D-mannose [endoplasmic reticulum]
   Genes: PAS_chr1-1_0459

248. fatty acid peroxisomal transport via ABC system
   H2O [cytoplasm] + ATP [cytoplasm] + Tetradecanoyl-CoA [cytoplasm] -> H+ [cytoplasm] + Phosphate [cytoplasm] + ADP [cytoplasm] + Tetradecanoyl-CoA [peroxisome]
   Genes: PAS_chr3_0822

Subsystem: Transport